Intracellular demand in an organism or community that the file does not name
Subsystem of GintestinalisAssemblageBGS_B (maureencarey/paradigm), a genome-scale metabolic model of an organism or community that the file does not name. It holds 1 reaction.
The model file names no subsystems; reactions are grouped by the subsystem or pathway that their identifiers have in BiGG, VMH, KEGG or MetaCyc, so a group may be only a fragment of its pathway.

Boundary reactions, cytosol, leaves the system: biomass.